# Carbon metabolism - Choristoneura fumiferana (eastern spruce budworm)
KEGG pathway cfum01200
Organism: Choristoneura fumiferana (eastern spruce budworm) (Eukaryotes > Animals > Insects > Lepidoptera)
Projected from a reference pathway through KEGG orthologs, so not all of it need apply to this organism.
Only part of this genome's gene assignments is listed here.
Class: Pathway map

Glycolysis (Embden-Meyerhof pathway), glucose => pyruvate (module M00001, complete in this genome)
(1) alpha-D-Glucose => alpha-D-Glucose 6-phosphate. ATP + alpha-D-Glucose <=> ADP + alpha-D-Glucose 6-phosphate (R01786, EC 2.7.1.1). Catalysed by hexokinase: Hex-A (141436466), 141438817. Alternatively: alpha-D-Glucose + ADP <=> alpha-D-Glucose 6-phosphate + AMP (R09085, EC 2.7.1.147). Catalysed by ADP-dependent glucokinase: 141429534.
(2) alpha-D-Glucose 6-phosphate <=> D-Fructose 6-phosphate (R13199, EC 5.3.1.9). Catalysed by glucose-6-phosphate isomerase: Pgi (141441599).
(3) D-Fructose 6-phosphate => D-Fructose 1,6-bisphosphate. ATP + D-Fructose 6-phosphate <=> ADP + D-Fructose 1,6-bisphosphate (R00756, EC 2.7.1.11). Catalysed by 6-phosphofructokinase 1: Pfk (141437684).
(4) D-Fructose 1,6-bisphosphate <=> Glycerone phosphate + D-Glyceraldehyde 3-phosphate (R01068, EC 4.1.2.13). Catalysed by fructose-bisphosphate aldolase, class I: 141431031.
(5) Glycerone phosphate <=> D-Glyceraldehyde 3-phosphate. D-Glyceraldehyde 3-phosphate <=> Glycerone phosphate (R01015, EC 5.3.1.1). Catalysed by triosephosphate isomerase (TIM): Tpi (141435876).
(6) D-Glyceraldehyde 3-phosphate <=> 3-Phospho-D-glyceroyl phosphate. D-Glyceraldehyde 3-phosphate + Orthophosphate + NAD+ <=> 3-Phospho-D-glyceroyl phosphate + NADH + H+ (R01061, EC 1.2.1.12). Catalysed by glyceraldehyde 3-phosphate dehydrogenase (phosphorylating): 141441305.
(7) 3-Phospho-D-glyceroyl phosphate <=> 3-Phospho-D-glycerate. ATP + 3-Phospho-D-glycerate <=> ADP + 3-Phospho-D-glyceroyl phosphate (R01512, EC 2.7.2.3). Catalysed by phosphoglycerate kinase: Pgk (141445522).
(8) 3-Phospho-D-glycerate <=> 2-Phospho-D-glycerate. 2-Phospho-D-glycerate <=> 3-Phospho-D-glycerate (R01518, EC 5.4.2.11). Catalysed by 2,3-bisphosphoglycerate-dependent phosphoglycerate mutase: Pglym (141431361).
(9) 2-Phospho-D-glycerate <=> Phosphoenolpyruvate. 2-Phospho-D-glycerate <=> Phosphoenolpyruvate + H2O (R00658, EC 4.2.1.11). Catalysed by enolase 1/2/3: 141433620, 141437324.
(10) Phosphoenolpyruvate => Pyruvate. ATP + Pyruvate <=> ADP + Phosphoenolpyruvate (R00200, EC 2.7.1.40). Catalysed by pyruvate kinase: 141427295.

Citrate cycle, second carbon oxidation, 2-oxoglutarate => oxaloacetate (module M00011, complete in this genome)
(1) 2-Oxoglutarate + Enzyme N6-(lipoyl)lysine => [Dihydrolipoyllysine-residue succinyltransferase] S-succinyldihydrolipoyllysine. 2-Oxoglutarate + Thiamin diphosphate <=> 3-Carboxy-1-hydroxypropyl-ThPP + CO2 (R00621, EC 1.2.4.2). Catalysed by 2-oxoglutarate dehydrogenase E1 component: 141428398, Nc73EF (141433153). Then: 3-Carboxy-1-hydroxypropyl-ThPP + Enzyme N6-(lipoyl)lysine <=> [Dihydrolipoyllysine-residue succinyltransferase] S-succinyldihydrolipoyllysine + Thiamin diphosphate (R03316, EC 1.2.4.2). Catalysed by 2-oxoglutarate dehydrogenase E1 component: 141428398, Nc73EF. Alternatively: 2-Oxoglutarate + Enzyme N6-(lipoyl)lysine <=> [Dihydrolipoyllysine-residue succinyltransferase] S-succinyldihydrolipoyllysine + CO2 (R01700, EC 1.2.4.2). Catalysed by 2-oxoglutarate dehydrogenase E1 component: 141428398, Nc73EF.
(2) [Dihydrolipoyllysine-residue succinyltransferase] S-succinyldihydrolipoyllysine => Succinyl-CoA + Enzyme N6-(dihydrolipoyl)lysine. Succinyl-CoA + Enzyme N6-(dihydrolipoyl)lysine <=> CoA + [Dihydrolipoyllysine-residue succinyltransferase] S-succinyldihydrolipoyllysine (R02570, EC 2.3.1.61). Catalysed by 2-oxoglutarate dehydrogenase E2 component (dihydrolipoamide succinyltransferase): 141443026.
(3) Enzyme N6-(dihydrolipoyl)lysine => Enzyme N6-(lipoyl)lysine. Enzyme N6-(dihydrolipoyl)lysine + NAD+ <=> Enzyme N6-(lipoyl)lysine + NADH + H+ (R07618, EC 1.8.1.4). Catalysed by dihydrolipoyl dehydrogenase: DLDH (141433415).
(4) Succinyl-CoA <=> Succinate. GTP + Succinate + CoA <=> GDP + Orthophosphate + Succinyl-CoA (R00432, EC 6.2.1.4). Catalysed by succinyl-CoA synthetase alpha subunit: 141439324; succinyl-CoA synthetase beta subunit: ScsbetaG (141427206), ScsbetaA (141428269). Alternatively: ITP + Succinate + CoA <=> IDP + Orthophosphate + Succinyl-CoA (R00727, EC 6.2.1.4). Catalysed by succinyl-CoA synthetase alpha subunit: 141439324; succinyl-CoA synthetase beta subunit: ScsbetaG, ScsbetaA.
(5) Succinate <=> Fumarate. Quinone + Succinate <=> Hydroquinone + Fumarate (R02164, EC 1.3.5.1). Catalysed by succinate dehydrogenase (ubiquinone) cytochrome b560 subunit: SdhC (141436428); succinate dehydrogenase (ubiquinone) membrane anchor subunit: SdhD (141432473).
(6) Fumarate <=> (S)-Malate. (S)-Malate <=> Fumarate + H2O (R01082, EC 4.2.1.2). Catalysed by fumarate hydratase, class II: 141429795.
(7) (S)-Malate <=> Oxaloacetate. (S)-Malate + NAD+ <=> Oxaloacetate + NADH + H+ (R00342, EC 1.1.1.37). Catalysed by malate dehydrogenase: Mdh1 (141432170).

Pentose phosphate pathway, non-oxidative phase, fructose-6P => ribose-5P (module M00007, complete in this genome)
(1) D-Fructose 6-phosphate + D-Glyceraldehyde 3-phosphate <=> D-Erythrose 4-phosphate + D-Xylulose 5-phosphate (R01067, EC 2.2.1.1). Catalysed by transketolase: 141438907.
(2) D-Erythrose 4-phosphate + D-Fructose 6-phosphate <=> Sedoheptulose 7-phosphate + D-Glyceraldehyde 3-phosphate. Sedoheptulose 7-phosphate + D-Glyceraldehyde 3-phosphate <=> D-Erythrose 4-phosphate + D-Fructose 6-phosphate (R08575, EC 2.2.1.2). Catalysed by transaldolase: Taldo (141442956).
(3) Sedoheptulose 7-phosphate + D-Glyceraldehyde 3-phosphate <=> D-Ribose 5-phosphate + D-Xylulose 5-phosphate (R01641, EC 2.2.1.1). Catalysed by transketolase: 141438907.
(4) D-Xylulose 5-phosphate <=> D-Ribulose 5-phosphate. D-Ribulose 5-phosphate <=> D-Xylulose 5-phosphate (R01529, EC 5.1.3.1). Catalysed by ribulose-phosphate 3-epimerase: Rpe (141427036).
(5) D-Ribulose 5-phosphate <=> D-Ribose 5-phosphate. D-Ribose 5-phosphate <=> D-Ribulose 5-phosphate (R01056, EC 5.3.1.6). Catalysed by ribose 5-phosphate isomerase A: Rpi (141443058).

Malonate semialdehyde pathway, propanoyl-CoA => acetyl-CoA (module M00013, complete in this genome)
(1) Propanoyl-CoA => Propenoyl-CoA. Electron-transferring flavoprotein + Propanoyl-CoA <=> Reduced electron-transferring flavoprotein + Propenoyl-CoA (R04432, EC 1.3.8.1). Catalysed by butyryl-CoA dehydrogenase: Arc42 (141431267).
(2) Propenoyl-CoA => 3-Hydroxypropionyl-CoA. 3-Hydroxypropionyl-CoA <=> Propenoyl-CoA + H2O (R03045, EC 4.2.1.17). Catalysed by enoyl-CoA hydratase: 141428873.
(3) 3-Hydroxypropionyl-CoA => 3-Hydroxypropanoate. 3-Hydroxypropanoate + CoA <=> 3-Hydroxypropionyl-CoA + H2O (R03158, EC 3.1.2.4). Catalysed by 3-hydroxyisobutyryl-CoA hydrolase: Hibch (141427238), 141427260.
(4) 3-Hydroxypropanoate => 3-Oxopropanoate. 3-Hydroxypropanoate + NAD+ <=> 3-Oxopropanoate + NADH + H+ (R01608, EC 1.1.1.59). Catalysed by 3-hydroxyisobutyrate/3-hydroxypropionate dehydrogenase: hibadh (141428723).
(5) 3-Oxopropanoate => Acetyl-CoA. Reaction R00705 or R00706.

Glycine cleavage system (module M00621, complete in this genome)
(1) Glycine + Lipoylprotein <=> [Protein]-S8-aminomethyldihydrolipoyllysine + CO2 (R03425, EC 1.4.4.2). Catalysed by glycine cleavage system P protein (glycine dehydrogenase): 141433363.
(2) [Protein]-S8-aminomethyldihydrolipoyllysine + Tetrahydrofolate <=> Dihydrolipoylprotein + 5,10-Methylenetetrahydrofolate + Ammonia (R04125, EC 2.1.2.10). Catalysed by glycine cleavage system T protein (aminomethyltransferase): 141438957.
(3) Dihydrolipoylprotein => Lipoylprotein. Dihydrolipoylprotein + NAD+ <=> Lipoylprotein + NADH + H+ (R03815, EC 1.8.1.4). Catalysed by dihydrolipoyl dehydrogenase: DLDH.
(4) From the substrate of step 2: Glycine + Tetrahydrofolate => Ammonia + 5,10-Methylenetetrahydrofolate. Glycine + Tetrahydrofolate + NAD+ <=> 5,10-Methylenetetrahydrofolate + Ammonia + CO2 + NADH + H+ (R01221, EC 1.4.1.27). Catalysed by glycine cleavage system P protein (glycine dehydrogenase): 141433363; dihydrolipoyl dehydrogenase: DLDH; glycine cleavage system T protein (aminomethyltransferase): 141438957.

Serine biosynthesis, glycerate-3P => serine (module M00020, complete in this genome)
(1) 3-Phospho-D-glycerate => 3-Phosphonooxypyruvate. 3-Phospho-D-glycerate + NAD+ <=> 3-Phosphonooxypyruvate + NADH + H+ (R01513, EC 1.1.1.95). Catalysed by D-3-phosphoglycerate dehydrogenase / 2-oxoglutarate reductase: 141433686.
(2) 3-Phosphonooxypyruvate => O-Phospho-L-serine. O-Phospho-L-serine + 2-Oxoglutarate <=> 3-Phosphonooxypyruvate + L-Glutamate (R04173, EC 2.6.1.52). Catalysed by phosphoserine aminotransferase: Psat1 (141427409).
(3) O-Phospho-L-serine => L-Serine. O-Phospho-L-serine + H2O <=> L-Serine + Orthophosphate (R00582, EC 3.1.3.3). Catalysed by phosphoserine phosphatase: aay (141436898).

Citrate cycle, first carbon oxidation, oxaloacetate => 2-oxoglutarate (module M00010, complete in this genome)
(1) Oxaloacetate + Acetyl-CoA <=> Citrate. Citrate + CoA <=> Acetyl-CoA + H2O + Oxaloacetate (R00351, EC 2.3.3.1). Catalysed by citrate synthase: kdn (141435719), 141435732.
(2) Citrate => Isocitrate. Reaction R01325 then R01900 or R01324.
(3) Isocitrate => 2-Oxoglutarate. Isocitrate + NADP+ <=> Oxalosuccinate + NADPH + H+ (R01899, EC 1.1.1.42). Catalysed by isocitrate dehydrogenase: Idh (141428249), 141428792. Then: Oxalosuccinate <=> 2-Oxoglutarate + CO2 (R00268, EC 1.1.1.42). Catalysed by isocitrate dehydrogenase: Idh, 141428792. Alternatively: Isocitrate + NADP+ <=> 2-Oxoglutarate + CO2 + NADPH + H+ (R00267, EC 1.1.1.42). Catalysed by isocitrate dehydrogenase: Idh, 141428792. Alternatively: Isocitrate + NAD+ <=> 2-Oxoglutarate + CO2 + NADH + H+ (R00709, EC 1.1.1.41). Catalysed by isocitrate dehydrogenase (NAD+): Idh3a (141440043), Idh3b (141442391), Idh3g (141443813).

Reductive pentose phosphate cycle (Calvin cycle) (module M00165, partly present)
(1) CO2 + D-Ribulose 1,5-bisphosphate => 3-Phospho-D-glycerate. Reaction R00024.
(2) 3-Phospho-D-glycerate <=> 3-Phospho-D-glyceroyl phosphate. Reaction R01512 (Pgk), as in step 7 of module M00001.
(3) 3-Phospho-D-glyceroyl phosphate <=> D-Glyceraldehyde 3-phosphate. Reaction R01061 (141441305), as in step 6 of module M00001.
(4) D-Glyceraldehyde 3-phosphate <=> Glycerone phosphate. Reaction R01015 (Tpi), as in step 5 of module M00001.
(5) D-Glyceraldehyde 3-phosphate + Glycerone phosphate <=> D-Fructose 1,6-bisphosphate. Reaction R01068 (141431031), as in step 4 of module M00001.
(6) D-Fructose 1,6-bisphosphate => D-Fructose 6-phosphate. D-Fructose 1,6-bisphosphate + H2O <=> D-Fructose 6-phosphate + Orthophosphate (R00762, EC 3.1.3.11). Catalysed by fructose-1,6-bisphosphatase I: fbp (141439555).
(7) D-Fructose 6-phosphate + D-Glyceraldehyde 3-phosphate <=> D-Erythrose 4-phosphate + D-Xylulose 5-phosphate. Reaction R01067 (141438907), as in step 1 of module M00007.
(8) D-Erythrose 4-phosphate + Glycerone phosphate => Sedoheptulose 1,7-bisphosphate. Sedoheptulose 1,7-bisphosphate <=> Glycerone phosphate + D-Erythrose 4-phosphate (R01829, EC 4.1.2.13). Catalysed by fructose-bisphosphate aldolase, class I: 141431031.
(9) From the product of step 7: D-Erythrose 4-phosphate + D-Fructose 6-phosphate <=> Sedoheptulose 7-phosphate + D-Glyceraldehyde 3-phosphate. Reaction R08575 (Taldo), as in step 2 of module M00007.
(10) From the product of step 8: Sedoheptulose 1,7-bisphosphate => Sedoheptulose 7-phosphate. Reaction R01845.
(11) Sedoheptulose 7-phosphate + D-Glyceraldehyde 3-phosphate <=> D-Ribose 5-phosphate + D-Xylulose 5-phosphate. Reaction R01641 (141438907), as in step 3 of module M00007.
(12) D-Ribose 5-phosphate <=> D-Ribulose 5-phosphate. Reaction R01056 (Rpi), as in step 5 of module M00007.
(13) From the product of step 11: D-Xylulose 5-phosphate <=> D-Ribulose 5-phosphate. Reaction R01529 (Rpe), as in step 4 of module M00007.
(14) D-Ribulose 5-phosphate => D-Ribulose 1,5-bisphosphate. Reaction R01523.

Pentose phosphate pathway (Pentose phosphate cycle) (module M00004, partly present)
(1) beta-D-Glucose 6-phosphate => D-Glucono-1,5-lactone 6-phosphate. Reaction R02736 or R10907.
(2) D-Glucono-1,5-lactone 6-phosphate => 6-Phospho-D-gluconate. Reaction R02035.
(3) 6-Phospho-D-gluconate => D-Ribulose 5-phosphate. 6-Phospho-D-gluconate + NADP+ <=> D-Ribulose 5-phosphate + CO2 + NADPH + H+ (R01528, EC 1.1.1.44). Catalysed by 6-phosphogluconate dehydrogenase: Pgd (141433472). Alternatively: 6-Phospho-D-gluconate + NAD+ <=> D-Ribulose 5-phosphate + CO2 + NADH + H+ (R10221, EC 1.1.1.343). Catalysed by 6-phosphogluconate dehydrogenase: Pgd.
(4) D-Ribulose 5-phosphate <=> D-Xylulose 5-phosphate. Reaction R01529 (Rpe), as in step 4 of module M00007.
(5) From the product of step 3: D-Ribulose 5-phosphate <=> D-Ribose 5-phosphate. Reaction R01056 (Rpi), as in step 5 of module M00007.
(6) D-Ribose 5-phosphate + D-Xylulose 5-phosphate <=> Sedoheptulose 7-phosphate + D-Glyceraldehyde 3-phosphate. Reaction R01641 (141438907), as in step 3 of module M00007.
(7) Sedoheptulose 7-phosphate + D-Glyceraldehyde 3-phosphate <=> D-Erythrose 4-phosphate + D-Fructose 6-phosphate. Reaction R08575 (Taldo), as in step 2 of module M00007.
(8) D-Erythrose 4-phosphate + D-Xylulose 5-phosphate <=> D-Fructose 6-phosphate + D-Glyceraldehyde 3-phosphate. Reaction R01067 (141438907), as in step 1 of module M00007.
(9) D-Fructose 6-phosphate <=> alpha-D-Glucose 6-phosphate. Reaction R13199 (Pgi), as in step 2 of module M00001.
(10) alpha-D-Glucose 6-phosphate <=> beta-D-Glucose 6-phosphate (R02739, EC 5.3.1.9). Catalysed by glucose-6-phosphate isomerase: Pgi.

Photorespiration (module M00532, partly present)
(1) D-Ribulose 1,5-bisphosphate => 2-Phosphoglycolate + 3-Phospho-D-glycerate. Reaction R03140.
(2) 2-Phosphoglycolate => Glycolate. 2-Phosphoglycolate + H2O <=> Glycolate + Orthophosphate (R01334, EC 3.1.3.18). Catalysed by phosphoglycolate phosphatase: 141430374.
(3) Glycolate + Oxygen => Glyoxylate + Hydrogen peroxide. Reaction R00475.
(4) Hydrogen peroxide => Oxygen. 2 Hydrogen peroxide <=> Oxygen + 2 H2O (R00009, EC 1.11.1.6). Catalysed by catalase: 141433656, Cat (141434941).
(5) From the product of step 3: Glyoxylate + L-Glutamate => 2-Oxoglutarate + Glycine. Glycine + 2-Oxoglutarate <=> Glyoxylate + L-Glutamate (R00372, EC 2.6.1.44). Catalysed by alanine-glyoxylate transaminase / (R)-3-amino-2-methylpropionate-pyruvate transaminase: 141430127; alanine-glyoxylate transaminase / serine-glyoxylate transaminase / serine-pyruvate transaminase: Agxt (141437352).
  Alternative to step 5: Glyoxylate => Glycine. L-Alanine + Glyoxylate <=> Pyruvate + Glycine (R00369, EC 2.6.1.44). Catalysed by alanine-glyoxylate transaminase / (R)-3-amino-2-methylpropionate-pyruvate transaminase: 141430127; alanine-glyoxylate transaminase / serine-glyoxylate transaminase / serine-pyruvate transaminase: Agxt.
(6) Glycine => L-Serine. 5,10-Methylenetetrahydrofolate + Glycine + H2O <=> Tetrahydrofolate + L-Serine (R00945, EC 2.1.2.1). Catalysed by glycine hydroxymethyltransferase: Shmt (141429136).
(7) L-Serine + Glyoxylate <=> Hydroxypyruvate + Glycine (R00588, EC 2.6.1.45). Catalysed by alanine-glyoxylate transaminase / serine-glyoxylate transaminase / serine-pyruvate transaminase: Agxt.
(8) Hydroxypyruvate => D-Glycerate. Reaction R01388 or R01392.
(9) D-Glycerate => 3-Phospho-D-glycerate. Reaction R01514.
(10) From the product of step 7: Glycine => Ammonia. Reaction R01221 (141433363, DLDH, 141438957), as in step 4 of module M00621.

Further reactions
  Crotonoyl-CoA <=> (S)-3-Hydroxybutanoyl-CoA. (S)-3-Hydroxybutanoyl-CoA <=> Crotonoyl-CoA + H2O (R03026, EC 4.2.1.17). Catalysed by enoyl-CoA hydratase: 141428873.
  Acetoacetyl-CoA <=> Acetyl-CoA. 2 Acetyl-CoA <=> CoA + Acetoacetyl-CoA (R00238, EC 2.3.1.9). Catalysed by acetyl-CoA C-acetyltransferase: Acat1 (141436127).
  Pyruvate => Oxaloacetate. ATP + Pyruvate + HCO3- <=> ADP + Orthophosphate + Oxaloacetate (R00344, EC 6.4.1.1). Catalysed by pyruvate carboxylase: PCB (141429557).
  D-Glycerate => 2-Phospho-D-glycerate. D-Glycerate + ATP <=> 2-Phospho-D-glycerate + ADP (R08572, EC 2.7.1.165). Catalysed by glycerate 2-kinase: 141442365.
  Oxaloacetate <=> L-Aspartate. L-Aspartate + 2-Oxoglutarate <=> Oxaloacetate + L-Glutamate (R00355, EC 2.6.1.1). Catalysed by aspartate aminotransferase, cytoplasmic: Got1 (141431116), 141445226; aspartate aminotransferase, mitochondrial: 141426119, Got2 (141426842).
  Acetate => Acetyl-CoA. ATP + Acetate + CoA <=> AMP + Diphosphate + Acetyl-CoA (R00235, EC 6.2.1.1). Catalysed by acetyl-CoA synthetase: AcCoAS (141434421).
  (S)-Malate <=> Pyruvate + CO2. (S)-Malate + NADP+ <=> Pyruvate + CO2 + NADPH + H+ (R00216, EC 1.1.1.40). Catalysed by malate dehydrogenase (oxaloacetate-decarboxylating)(NADP+): Men-b (141433978), Men (141434152).
  D-Ribose 5-phosphate <=> 5-Phospho-alpha-D-ribose 1-diphosphate. ATP + D-Ribose 5-phosphate <=> AMP + 5-Phospho-alpha-D-ribose 1-diphosphate (R01049, EC 2.7.6.1). Catalysed by ribose-phosphate pyrophosphokinase: Prps (141439681), 141439847.
  2-Oxoglutarate <=> L-Glutamate. L-Glutamate + NADP+ + H2O <=> 2-Oxoglutarate + Ammonia + NADPH + H+ (R00248, EC 1.4.1.3). Catalysed by glutamate dehydrogenase (NAD(P)+): Gdh (141434052), 141434560.
  Pyruvate => Acetyl-CoA. Pyruvate + CoA + NAD+ <=> Acetyl-CoA + CO2 + NADH + H+ (R00209, EC 1.2.1.104). Catalysed by pyruvate dehydrogenase E1 component subunit alpha: 141435659, 141435660; pyruvate dehydrogenase E1 component subunit beta: Pdhb (141434559); dihydrolipoyl dehydrogenase: DLDH; pyruvate dehydrogenase E2 component (dihydrolipoyllysine-residue acetyltransferase): muc (141440652).
  Butanoyl-CoA => Crotonoyl-CoA. Butanoyl-CoA + FAD <=> FADH2 + Crotonoyl-CoA (R01175, EC 1.3.8.1). Catalysed by butyryl-CoA dehydrogenase: Arc42.
  2-Oxoglutarate => Succinyl-CoA. 2-Oxoglutarate + CoA + NAD+ <=> Succinyl-CoA + CO2 + NADH + H+ (R08549, EC 1.2.1.105). Catalysed by 2-oxoglutarate dehydrogenase E1 component: 141428398, Nc73EF; dihydrolipoyl dehydrogenase: DLDH; 2-oxoglutarate dehydrogenase E2 component (dihydrolipoamide succinyltransferase): 141443026.
  alpha-D-Glucose 6-phosphate <=> beta-D-Fructose 6-phosphate (R02740, EC 5.3.1.9). Catalysed by glucose-6-phosphate isomerase: Pgi.
  L-Serine => Ammonia + Pyruvate. L-Serine <=> Pyruvate + Ammonia (R00220, EC 4.3.1.19). Catalysed by threonine dehydratase: 141432329.
  Formaldehyde => Formate. S-Formylglutathione + H2O <=> Formate + Glutathione (R00527, EC 3.1.2.12). Catalysed by S-formylglutathione hydrolase: 141427601.
  Formaldehyde => Formate. S-(Hydroxymethyl)glutathione + NAD+ <=> S-Formylglutathione + NADH + H+ (R06983, EC 1.1.1.284). Catalysed by S-(hydroxymethyl)glutathione dehydrogenase / alcohol dehydrogenase: Fdh (141430087).

Modules complete in this genome
  Serine biosynthesis, glycerate-3P => serine (M00020)
  Citrate cycle, first carbon oxidation, oxaloacetate => 2-oxoglutarate (M00010)
  Citrate cycle, second carbon oxidation, 2-oxoglutarate => oxaloacetate (M00011)
  Glycolysis, core module involving three-carbon compounds (M00002)
  PRPP biosynthesis, ribose-5P => PRPP (M00005)
  Glycolysis (Embden-Meyerhof pathway), glucose => pyruvate (M00001)
  Pentose phosphate pathway, non-oxidative phase, fructose-6P => ribose-5P (M00007)
  Malonate semialdehyde pathway, propanoyl-CoA => acetyl-CoA (M00013)
  Glycine cleavage system (M00621)
  Pyruvate oxidation, pyruvate => acetyl-CoA (M00307)
